2702.170 (emmamglass/Gardnerella_Pangenome): Fatty acid biosynthesis
Organism: Gardnerella vaginalis
37 reactions and 5 genes.
The model file names no subsystems; reactions are grouped by the subsystem or pathway that their identifiers have in BiGG, VMH, KEGG or MetaCyc, so a group may be only a fragment of its pathway.
Gene identifiers with a prefix, such as gvg:HMPREF0421_20805, appear to be sequence matches in KEGG and can belong to other species.

- Palmitate + ATP + CoA → Palmitoyl-CoA + PPi + AMP + H+ in the cytosol. Acyl-Coenzyme A Ligase (EC 6.2.1.3), encoded by gvg:HMPREF0421_20805 or gvh:HMPREF9231_0620 or gvh:HMPREF9231_0834.
- ATP + Acetyl-CoA + H2CO3 → Malonyl-CoA + ADP + Phosphate + H+ in the cytosol. ACCOACr (EC 6.4.1.2), encoded by gvg:HMPREF0421_21230.
- H+ + Malonyl-CoA + ACP ⇌ CoA + Malonyl-acyl-carrierprotein- in the cytosol. FabD (EC 2.3.1.39, 2.3.1.85, 2.3.1.86), encoded by gvg:HMPREF0421_21228.
- Myristoyl-ACP + Malonyl-acyl-carrierprotein- ⇌ 3-oxohexadecanoyl-acp + CO2 + ACP in the cytosol. 3-oxoacyl-[acyl-carrier-protein] synthase (EC 2.3.1.179, 2.3.1.180, 2.3.1.41), encoded by gvg:HMPREF0421_21228.
- R-3-hydroxypalmitoyl-acyl-carrierprotein- + NADP + 2 H+ ⇌ NADPH + 3-oxohexadecanoyl-acp in the cytosol. (3R)-3-Hydroxypalmitoyl-[acyl-carrier-protein]:NADP+ oxidoreductase (EC 1.1.1.100, 2.3.1.85, 2.3.1.86), encoded by gvg:HMPREF0421_21228.
- Acetyl-ACP + Malonyl-acyl-carrierprotein- ⇌ Acetoacetyl-ACP + CO2 + ACP in the cytosol. Acetoacetyl-[Acyl-Carrier Protein] Synthase (EC 2.3.1.179, 2.3.1.180, 2.3.1.41), encoded by gvg:HMPREF0421_21228.
- (R)-3-Hydroxybutanoyl-[acyl-carrier protein] + NADP ⇌ NADPH + Acetoacetyl-ACP in the cytosol. (3R)-3-Hydroxybutanoyl-[acyl-carrier protein]:NADP+ oxidoreductase (EC 1.1.1.100, 2.3.1.85, 2.3.1.86), encoded by gvg:HMPREF0421_21228.
- hexadecanoyl-acp + H+ + Malonyl-acyl-carrierprotein- ⇌ 3-Oxostearoyl-[acp] + CO2 + ACP in the cytosol. 3-Oxoacyl-[Acyl-Carrier-Protein] Synthase Homolog (EC 2.3.1.-, 2.3.1.179, 2.3.1.41), encoded by gvg:HMPREF0421_21228.
- Dodecanoyl-ACP + Malonyl-acyl-carrierprotein- ⇌ CO2 + 3-oxotetradecanoyl-acp + ACP in the cytosol. Beta-Ketoacyl-Acp Synthetase (EC 2.3.1.179, 2.3.1.180, 2.3.1.41), encoded by gvg:HMPREF0421_21228.
- HMA + NADP ⇌ 3-oxotetradecanoyl-acp + NADPH in the cytosol. 3-Oxo-Meristoyl-[Acyl-Carrier Protein] Reductase (EC 1.1.1.100, 2.3.1.85, 2.3.1.86), encoded by gvg:HMPREF0421_21228.
- Decanoyl-ACP + Malonyl-acyl-carrierprotein- ⇌ CO2 + 3-oxododecanoyl-acp + ACP in the cytosol. 3-oxo-dodecanoyl-[acyl-carrier protein] synthase (EC 2.3.1.179, 2.3.1.180, 2.3.1.41), encoded by gvg:HMPREF0421_21228.
- D-3-Hydroxydodecanoyl-[acp] + NADP ⇌ 3-oxododecanoyl-acp + NADPH in the cytosol. 3-Oxo-Dodecanoyl-[Acyl-Carrier Protein] Reductase (EC 1.1.1.100, 2.3.1.85, 2.3.1.86), encoded by gvg:HMPREF0421_21228.
- Octanoyl-ACP + Malonyl-acyl-carrierprotein- ⇌ 3-oxodecanoyl-acp + CO2 + ACP in the cytosol. 3-oxo-decanoyl-[acyl-carrier protein] synthase (EC 2.3.1.179, 2.3.1.180, 2.3.1.41), encoded by gvg:HMPREF0421_21228.
- (R)-3-Hydroxydecanoyl-[acyl-carrier protein] + NADP ⇌ NADPH + H+ + 3-oxodecanoyl-acp in the cytosol. (3R)-3-Hydroxydecanoyl-[acyl-carrier-protein]:NADP+ oxidoreductase (EC 1.1.1.100, 2.3.1.85, 2.3.1.86), encoded by gvg:HMPREF0421_21228.
- Acetyl-CoA + ACP ⇌ CoA + Acetyl-ACP in the cytosol. 3-oxoacyl-[acyl-carrier-protein] synthase III, beta-ketoacyl-ACP synthase III / 3-ketoacyl-acyl carrier protein synthase III (KAS III) (EC 2.3.1.179, 2.3.1.180, 2.3.1.38), encoded by gvg:HMPREF0421_21228.
- Butyryl-ACP + Malonyl-acyl-carrierprotein- ⇌ 3-Oxohexanoyl-[acp] + CO2 + ACP in the cytosol. 3-oxo-hexanoyl-[acyl-carrier protein] synthase (EC 2.3.1.179, 2.3.1.180, 2.3.1.41), encoded by gvg:HMPREF0421_21228.
- NADP + D-3-Hydroxyhexanoyl-[acp] ⇌ NADPH + 3-Oxohexanoyl-[acp] in the cytosol. 3-Hydroxyhexanoyl-[Acyl-Carrier Protein] Reductase (EC 1.1.1.100, 2.3.1.85, 2.3.1.86), encoded by gvg:HMPREF0421_21228.
- H+ + Hexanoyl-ACP + Malonyl-acyl-carrierprotein- ⇌ CO2 + 3-oxooctanoyl-acp + ACP in the cytosol. 3-oxo-octanoyl-[acyl-carrier protein] synthase (EC 2.3.1.179, 2.3.1.180, 2.3.1.41), encoded by gvg:HMPREF0421_21228.
- (R)-3-Hydroxyoctanoyl-[acyl-carrier protein] + NADP ⇌ 3-oxooctanoyl-acp + NADPH + H+ in the cytosol. (3R)-3-Hydroxyoctanoyl-[acyl-carrier-protein]:NADP+ oxidoreductase (EC 1.1.1.100, 2.3.1.85, 2.3.1.86), encoded by gvg:HMPREF0421_21228.
- H2O + Stearoyl-[acyl-carrier protein] ⇌ H+ + ocdca + ACP in the cytosol. rxn11700 (EC 3.1.2.14), no gene assigned.
- NADPH + H+ + 3-Oxostearoyl-[acp] ⇌ NADP + 3-Hydroxystearoyl-[acp] in the cytosol. 3-oxoacyl-[acyl-carrier-protein] reductase (EC 1.1.1.100), encoded by gvg:HMPREF0421_21228.
- 3-Hydroxystearoyl-[acp] ⇌ (2E)-Octadecenoyl-[acp] + H2O in the cytosol. 3-Hydroxyacyl-Thioester Dehydratase (EC 4.2.1.-), encoded by gvg:HMPREF0421_21228.
- Stearoyl-[acyl-carrier protein] + NAD ⇌ NADH + H+ + (2E)-Octadecenoyl-[acp] in the cytosol. Trans-Octadec-2-Enoyl-[Acyl-Carrier-Protein] Reductase (EC 1.3.1.-, 1.3.1.9), encoded by gvg:HMPREF0421_21228.
- Dodecanoyl-ACP + NAD ⇌ (2E)-Dodecenoyl-[acp] + NADH + 2 H+ in the cytosol. Trans Dodec-2-Enoyl-[Acp] Reductase (EC 1.3.1.9, 2.3.1.86), encoded by gvg:HMPREF0421_21228.
- D-3-Hydroxydodecanoyl-[acp] ⇌ H2O + (2E)-Dodecenoyl-[acp] in the cytosol. Fatty-Acid Synthase (EC 2.3.1.85, 2.3.1.86, 4.2.1.58), encoded by gvg:HMPREF0421_21228.
- Decanoyl-ACP + NAD ⇌ (2E)-Decenoyl-[acp] + NADH + 2 H+ in the cytosol. 2enoyl-acp reductase (c10:0) (EC 1.3.1.9, 2.3.1.86), encoded by gvg:HMPREF0421_21228.
- (R)-3-Hydroxydecanoyl-[acyl-carrier protein] ⇌ H2O + H+ + (2E)-Decenoyl-[acp] in the cytosol. Fatty-Acid Synthase (EC 2.3.1.85, 2.3.1.86, 4.2.1.58), encoded by gvg:HMPREF0421_21228.
- (R)-3-Hydroxyoctanoyl-[acyl-carrier protein] ⇌ (2E)-Octenoyl-[acp] + H2O in the cytosol. Fatty-Acid Synthase (EC 2.3.1.85, 2.3.1.86, 4.2.1.58), encoded by gvg:HMPREF0421_21228.
- Octanoyl-ACP + NAD ⇌ NADH + H+ + (2E)-Octenoyl-[acp] in the cytosol. Trans Oct-2-Enoyl-[Acp] Reductase (EC 1.3.1.9, 2.3.1.86), encoded by gvg:HMPREF0421_21228.
- HMA ⇌ (2E)-Tetradecenoyl-[acp] + H2O in the cytosol. Fatty-Acid Synthase (EC 2.3.1.85, 2.3.1.86, 4.2.1.59), encoded by gvg:HMPREF0421_21228.
- NAD + Myristoyl-ACP ⇌ NADH + 2 H+ + (2E)-Tetradecenoyl-[acp] in the cytosol. C-acyltransferase(decarboxylating, oxoacyl- and enoyl-reducing) (EC 1.3.1.9, 2.3.1.86), encoded by gvg:HMPREF0421_21228.
- NAD + hexadecanoyl-acp ⇌ (2E)-Hexadecenoyl-[acp] + NADH + H+ in the cytosol. 2enoyl-acp reductase (c16:0) (EC 1.3.1.9, 2.3.1.86), encoded by gvg:HMPREF0421_21228.
- 2 H+ + R-3-hydroxypalmitoyl-acyl-carrierprotein- ⇌ H2O + (2E)-Hexadecenoyl-[acp] in the cytosol. Fatty-Acid Synthase (EC 2.3.1.85, 2.3.1.86, 4.2.1.61), encoded by gvg:HMPREF0421_21228.
- Hexanoyl-ACP + NAD ⇌ (2E)-Hexenoyl-[acp] + NADH + H+ in the cytosol. Trans Hex-2-Enoyl-[Acp]-Reductase (EC 1.3.1.9, 2.3.1.86), encoded by gvg:HMPREF0421_21228.
- D-3-Hydroxyhexanoyl-[acp] ⇌ H2O + (2E)-Hexenoyl-[acp] in the cytosol. Fatty-Acid Synthase (EC 2.3.1.85, 2.3.1.86, 4.2.1.58), encoded by gvg:HMPREF0421_21228.
- Butyryl-ACP + NAD ⇌ But-2-enoyl-[acyl-carrier protein] + NADH + 2 H+ in the cytosol. 2enoyl-acp reductase (c4:0) (EC 1.3.1.9, 2.3.1.86), encoded by gvg:HMPREF0421_21228.
- (R)-3-Hydroxybutanoyl-[acyl-carrier protein] ⇌ H2O + But-2-enoyl-[acyl-carrier protein] in the cytosol. Crotonoyl-[Acyl-Carrier-Protein] Hydratase (EC 4.2.1.58), encoded by gvg:HMPREF0421_21228.